One subsystem of KBase model GCF_000064305.2, a genome-scale metabolic model of Flavobacterium psychrophilum JIP02/86: 5 reactions and 4 genes.
The model file names no subsystems; reactions are grouped by the subsystem or pathway that their identifiers have in BiGG, VMH, KEGG or MetaCyc, so a group may be only a fragment of its pathway.

- H2O + Bactoprenyl diphosphate → Phosphate + 2 H+ + Undecaprenylphosphate in the cytosol. Undecaprenyl-diphosphate phosphohydrolase (EC 3.6.1.27), encoded by FP2358.
- Undecaprenylphosphate + UDPMurAc(oyl-L-Ala-D-gamma-Glu-L-Lys-D-Ala-D-Ala) ⇌ UMP + MurAc(oyl-L-Ala-D-gamma-Glu-L-Lys-D-Ala-D-Ala)-diphospho- undecaprenol in the cytosol. UDPMurAc(oyl-L-Ala-D-gamma-Glu-L-Lys-D-Ala-D-Ala):undecaprenyl-phosphate phospho-N-acetylmuramoyl-pentapeptide-transferase (EC 2.7.8.13), encoded by FP2060.
- Undecaprenylphosphate + UDP-N-acetylmuramoyl-L-alanyl-D-glutamyl-6-carboxy-L-lysyl-D-alanyl- D-alanine ⇌ UMP + Undecaprenyl-diphospho-N-acetylmuramoyl-L-alanyl-D-glutamyl-meso-2-6-diaminopimeloyl-D-alanyl-D-alanine in the cytosol. UDP-N-acetylmuramoyl-L-alanyl-gamma-D-glutamyl-meso-2,6-diaminopimeloyl-D-alanyl-D-alanine:undecaprenyl-phosphate phospho-N-acetylmuramoyl-pentapeptide-transferase (EC 2.7.8.13), encoded by FP2060.
- UDP-N-acetylglucosamine + Undecaprenyl-diphospho-N-acetylmuramoyl-L-alanyl-D-glutamyl-meso-2-6-diaminopimeloyl-D-alanyl-D-alanine ⇌ UDP + Undecaprenyl-diphospho-N-acetylmuramoyl--N-acetylglucosamine-L-ala-D-glu-meso-2-6-diaminopimeloyl-D-ala-D-ala in the cytosol. UDP-N-acetyl-D-glucosamine:undecaprenyl-diphospho-N-acetylmuramoyl-L-alanyl-gamma-D-glutamyl-meso-2,6-diaminopimeloyl-D-alanyl-D-alanine 4-beta-N-acetylglucosaminlytransferase (EC 2.4.1.227), encoded by FP0366 and FP2057.
- UDP-N-acetylglucosamine + MurAc(oyl-L-Ala-D-gamma-Glu-L-Lys-D-Ala-D-Ala)-diphospho- undecaprenol ⇌ UDP + Undecaprenyl-diphospho-N-acetylmuramoyl-(N-acetylglucosamine)-L-alanyl-gamma-D-glutamyl-L-lysyl-D-alanyl-D-alanine in the cytosol. UDP-N-acetyl-D-glucosamine:N-acetyl-alpha-D-muramyl(oyl-L-Ala-gamma-D-Glu-L-Lys-D-Ala-D-Ala)-diphosphoundecaprenol 4-beta-N-acetylglucosaminlytransferase (EC 2.4.1.227), encoded by FP0366 and FP2057.

Genes: FP0366, FP2057, FP2060, FP2358

Subsystem: Peptidoglycan biosynthesis